Fatty acid oxidation in Staphylococcus epidermidis VCU126
Subsystem of AGORA2 Staphylococcus epidermidis VCU126, a genome-scale metabolic model of Staphylococcus epidermidis VCU126, version 2.01. It holds 23 reactions and 17 genes.

reaction | equation | compartment | EC | gene rule | PMID
ACACT2r: acetyl-CoA C-acyltransferase (butanoyl-CoA) (r) | Acetyl-CoA + Butanoyl-CoA <=> 3-Oxohexanoyl-CoA + CoA | cytosol | 2.3.1.16 | (SEVCU126_RS06725 or SEVCU126_RS07900) or (SEVCU126_RS06725 or WP_002445760.1 or SEVCU126_RS07900) | -
ACACT3r: acetyl-CoA C-acyltransferase (hexanoyl-CoA) (r) | Acetyl-CoA + Hexanoyl-CoA (n-C6:0CoA) <=> 3-Oxooctanoyl-CoA + CoA | cytosol | 2.3.1.16 | SEVCU126_RS06725 or SEVCU126_RS07900 | -
ACACT4r: acetyl-CoA C-acyltransferase (octanoyl-CoA) (r) | Acetyl-CoA + Octanoyl-CoA (n-C8:0CoA) <=> 3-Oxodecanoyl-CoA + CoA | cytosol | 2.3.1.16 | SEVCU126_RS07900 or SEVCU126_RS06725 | -
ACACT5r: acetyl-CoA C-acyltransferase (decanoyl-CoA) (r) | Acetyl-CoA + Decanoyl-CoA (n-C10:0CoA) <=> 3-Oxododecanoyl-CoA + CoA | cytosol | 2.3.1.16 | SEVCU126_RS06725 or SEVCU126_RS07900 | -
ACACT6r: acetyl-CoA C-acyltransferase (dodecanoyl-CoA) (r) | Acetyl-CoA + Dodecanoyl-CoA (n-C12:0CoA) <=> 3-Oxotetradecanoyl-CoA + CoA | cytosol | 2.3.1.16 | SEVCU126_RS07900 or SEVCU126_RS06725 | -
ACACT7r: acetyl-CoA C-acyltransferase (tetradecanoyl-CoA) (r) | Acetyl-CoA + Tetradecanoyl-CoA (n-C14:0CoA) <=> 3-oxopalmitoyl-CoA(4-) + CoA | cytosol | 2.3.1.16 | SEVCU126_RS06725 or SEVCU126_RS07900 | -
ACAH: O-Acylcarnitine acylhydrolase | H2O + O-Acylcarnitine <=> R total + L-Carnitine + H+ | cytosol | - | SEVCU126_RS04025 | -
ACCOAC: Acetyl Coenzyme A Carboxylase | Acetyl-CoA + ATP + Bicarbonate => ADP + H+ + Malonyl-CoA + phosphate | cytosol | 6.4.1.2 | SEVCU126_RS04330 or SEVCU126_RS04335 | -
MCOATA: Malonyl Coenzyme A-Acp Transacylase | acyl carrier protein + Malonyl-CoA <=> CoA + Malonyl-[acyl-carrier protein] | cytosol | 2.3.1.85 | SEVCU126_RS05725 or WP_002486275.1 | -
ACOATA: Acetyl Coenzyme A Acp Transacylase | acyl carrier protein + Acetyl-CoA <=> Acetyl-ACP + CoA | cytosol | 2.3.1.38 | SEVCU126_RS02795 and SEVCU126_RS02800 | -
FACOAE160: fatty-acid-CoA thioesterase (hexadecanoate) | H2O + Palmitoyl-CoA (n-C16:0CoA) => CoA + H+ + Hexadecanoate (n-C16:0) | cytosol | 3.1.2.2, 3.1.2.22 | WP_001831194.1 | -
FACOAE180: fatty-acid-CoA thioesterase (octadecanoate) | H2O + Stearoyl-CoA (n-C18:0CoA) => CoA + H+ + octadecanoate (n-C18:0) | cytosol | 3.1.2.2 | WP_001831194.1 | -
FACOAE181: fatty-acid-CoA thioesterase (octadecenoate) | H2O + Octadecenoyl-CoA (n-C18:1CoA) => CoA + H+ + octadecenoate (n-C18:1) | cytosol | - | WP_001831194.1 | -
HACLCOAOR: (3S)-3-Hydroxyacyl-CoA:NAD+ oxidoreductase | (S)-3-Hydroxyacyl-CoA + NAD+ <=> 3-Oxoacyl-CoA + H+ + NADH | cytosol | - | SEVCU126_RS08895 or SEVCU126_RS10660 or EQW00_RS03020 [WP_002438397.1] | -
HBCOAOR: (S)-3-Hydroxybutanoyl-CoA:NADP+ oxidoreductase | 3-Hydroxybutanoyl-CoA + NADP+ <=> Acetoacetyl-CoA + 2 H+ + NADPH | cytosol | - | WP_002485988.1 | -
HMR_0350: Palmitoyl Coenzyme A Hydrolase | H2O + alpha-Linolenoyl-CoA => CoA + H+ + alpha-linolenate | cytosol | 3.1.2.2 | WP_001831194.1 | -
HMR_0362: Palmitoyl Coenzyme A Hydrolase | H2O + timnodonyl coenzyme A => CoA + H+ + timnodonic acid C20:5, n-3 | cytosol | 3.1.2.2 | WP_001831194.1 | -
HMR_0378: Palmitoyl Coenzyme A Hydrolase | cervonyl coenzyme A + H2O => CoA + cervonic acid, C22:6 n-3 + H+ | cytosol | 3.1.2.2 | WP_001831194.1 | -
HMR_0398: Palmitoyl Coenzyme A Hydrolase | H2O + linoleic coenzyme A => CoA + H+ + linoleate | cytosol | 3.1.2.2 | WP_001831194.1 | -
HMR_0402: Palmitoyl Coenzyme A Hydrolase | H2O + gamma-linolenoyl-CoA(4-) => CoA + H+ + gamma-linolenate | cytosol | 3.1.2.2 | WP_001831194.1 | -
HMR_0406: Palmitoyl Coenzyme A Hydrolase | dihomo-gamma-linolenyl coenzyme A + H2O => CoA + dihomo-gamma-linolenic acid (n-6) + H+ | cytosol | 3.1.2.2 | WP_001831194.1 | -
HMR_0410: Palmitoyl Coenzyme A Hydrolase | arachidonoyl-CoA(4-) + H2O => arachidonate + CoA + H+ | cytosol | 3.1.2.2 | WP_001831194.1 | -
PCOAAT: Palmitoyl-CoA:retinol O-acyltransferase | O2 + Palmitoyl-CoA (n-C16:0CoA) + All-trans-Retinol => Retinyl Palmitate + CoA + H2O | cytosol | - | WP_002445772.1 or SEVCU126_RS04775 | -